AGORA2 Bacillus atrophaeus ATCC 9372 2: genome-scale metabolic model of Bacillus atrophaeus ATCC 9372 2 (version 2.01)
AGORA2 reconstructs the metabolism of human-associated microbes: drafts from KBase/ModelSEED refined with the DEMETER pipeline (Heinken et al. 2023, PMID 36658342).

The model has 1958 reactions, 1783 metabolites and 1610 genes. Metabolites by compartment: cytosol 1603, extracellular space 180.

Subsystems (reactions, genes):
- Glycerophospholipid metabolism: 198, 78
- Exchange/demand reaction: 198, 131
- Transport, extracellular: 195, 203
- Fatty acid synthesis: 145, 29
- Cell wall biosynthesis: 78, 55
- Nucleotide interconversion: 71, 65
- Valine, leucine, and isoleucine metabolism: 48, 58
- Arginine and proline metabolism: 40, 54
- Xenobiotics metabolism: 37, 37
- Methionine and cysteine metabolism: 34, 54
- Glycolysis/gluconeogenesis: 34, 66
- Folate metabolism: 29, 38
- Pentose phosphate pathway: 28, 40
- Reactions with no subsystem: 27, 48
- Glycine, serine, alanine, and threonine metabolism: 26, 35
- Pentose and glucuronate interconversions: 24, 47
- Starch and sucrose metabolism: 24, 19
- Pyruvate metabolism: 22, 41
- Fructose and mannose metabolism: 21, 39
- Pyrimidine synthesis: 21, 17
- Citric acid cycle: 20, 27
- Flavonoid, isoflavonoid, and polyphenol metabolism: 20, 14
- Terpenoid backbone biosynthesis: 20, 19
- Pyrimidine catabolism: 19, 21
- Peptide metabolism: 19, 6
- Ubiquinone and other terpenoid-quinone biosynthesis: 19, 13
- Miscellaneous: 18, 40
- Thiamine metabolism: 18, 33
- NAD metabolism: 18, 22
- Histidine metabolism: 18, 30
- Butanoate metabolism: 15, 26
- Purine catabolism: 15, 20
- Glutamate metabolism: 15, 25
- Fatty acid oxidation: 15, 25
- Aminosugar metabolism: 15, 30
- Propanoate metabolism: 14, 32
- Tryptophan metabolism: 14, 30
- Alanine and aspartate metabolism: 14, 24
- Phenylalanine metabolism: 14, 29
- Lysine metabolism: 13, 22
- Vitamin B12 metabolism: 13, 11
- CoA synthesis: 12, 13
- Glyoxylate and dicarboxylate metabolism: 12, 23
- Purine synthesis: 12, 16
- Vitamin B2 metabolism: 12, 17
- Inositol phosphate metabolism: 11, 12
- Glutathione metabolism: 10, 15
- Urea cycle: 10, 13
- Biotin metabolism: 10, 14
- Heme synthesis: 10, 15
- Beta-alanine metabolism: 9, 21
- Sulfur metabolism: 9, 25
- Galactose metabolism: 9, 18
- Vitamin B6 metabolism: 8, 13
- Plant polysaccharide degradation: 8, 10
- N-glycan degradation: 8, 9
- Tyrosine metabolism: 7, 27
- Drug metabolism: 7, 7
- Nucleotide sugar metabolism: 7, 17
- Benzoate degradation: 6, 6
- Methane metabolism: 6, 9
- Sphingolipid metabolism: 6, 5
- Unassigned: 6, 6
- Ascorbate and aldarate metabolism: 5, 10
- Cholesterol metabolism: 5, 10
- Squalene and cholesterol synthesis: 5, 6
- O-glycan degradation: 5, 2
- Aminobenzoate degradation: 4, 9
- Nucleotide salvage pathway: 4, 6
- Phenylpropanoid biosynthesis: 4, 2
- Bile acid metabolism: 4, 15
- Vitamin A metabolism: 4, 8
- Selenoamino acid metabolism: 4, 14
- Nitrogen metabolism: 4, 3
- Zeatin biosynthesis: 3, 3
- Fluorobenzoate degradation: 3, 1
- Steroid metabolism: 3, 4
- Dioxin degradation: 3, 1
- Tetrahydrobiopterin metabolism: 3, 6
- Others: 3, 5
- Geraniol degradation: 3, 6
- Lipopolysaccharide biosynthesis: 3, 5
- Fatty acid biosynthesis: 3, 2
- ROS detoxification: 3, 12
- D-Arginine and D-ornithine metabolism: 2, 1
- Toluene degradation: 2, 3
- Carbon fixation pathways in prokaryotes: 2, 10
- Tropane, piperidine and pyridine alkaloid biosynthesis: 2, 2
- Atrazine degradation: 2, 4
- Oxidative phosphorylation: 2, 6
- tRNA Charging: 2, 3
- Biosynthesis of siderophore group nonribosomal peptides: 2, 7
- Taurine and hypotaurine metabolism: 2, 3
- Histone phosphorylation: 2, 4
- Limonene and pinene degradation: 2, 2
- Naphthalene degradation: 2, 4
- Bile acid synthesis: 2, 8
- Indole alkaloid biosynthesis: 1, 1
- C5-branched dibasic acid metabolism: 1, 1
- Nicotine degradation: 1, 1
- Heparan sulfate degradation: 1, 1
- Glycosphingolipid metabolism: 1, 2
- Arachidonic acid metabolism: 1, 1
- Primary amine metabolism: 1, 1
- Cyanoamino acid metabolism: 1, 4
- Porphyrin and chlorophyll metabolism: 1, 5
- Lipoate metabolism: 1, 1
- Carbon fixation in photosynthetic organisms: 1, 2
- Isoquinoline alkaloid biosynthesis: 1, 1
- CoA catabolism: 1, 1